TCA cycle in Veillonella montpellierensis DSM 17217
Subsystem of EMBL GEMs Veillonella montpellierensis DSM 17217, a genome-scale metabolic model of Veillonella montpellierensis DSM 17217. It holds 4 reactions and 5 genes.
The model file names no subsystems; reactions are grouped by the subsystem or pathway that their identifiers have in BiGG, VMH, KEGG or MetaCyc, so a group may be only a fragment of its pathway.

reaction | equation | compartment | EC | gene rule | PMID
2-oxoglutarate synthase (rev) | 2-Oxoglutarate + CoA + H+ + Oxidized ferredoxin => CO2 + Succinyl-CoA + Reduced ferredoxin | cytosol | 1.2.7.3 | WP_028257578.1 and WP_038113572.1 | -
Pyruvate carboxylase | ATP + Bicarbonate + Pyruvate => ADP + H+ + Oxaloacetate + Phosphate | cytosol | 6.4.1.1 | WP_028257022.1 or WP_028257142.1 | -
Pyruvate dehydrogenase (dihydrolipoamide dehydrogenase) reversible | NAD+ + Dihydrolipoamide => H+ + NADH + Lipoamide | cytosol | 1.8.1.4 | WP_028257850.1 | -
Oxoglutarate dehydrogenase (lipoamide) | 2-Oxoglutarate + H+ + Lipoamide <=> CO2 + S Succinyldihydrolipoamide | cytosol | 1.2.4.2 | - | -